HOT1A3_annotate_genome_nogap_model_SEED_model (wosnat/HOT1A3-model): Drug metabolism - other enzymes
Organism: an organism or community that the file does not name
3 reactions and 3 genes.
The model file names no subsystems; reactions are grouped by the subsystem or pathway that their identifiers have in BiGG, VMH, KEGG or MetaCyc, so a group may be only a fragment of its pathway.

1. ATP:5-fluorodeoxyuridine 5'-phosphotransferase, EC 2.7.1.21
   ATP + Floxuridine -> ADP + 5-Fluorodeoxyuridine monophosphate  (cytosol_0)
   Genes: ACZ81_RS06090

2. 5 fluorouridine monophosphate diphosphate phospho alpha D ribosyl transferase, EC 2.4.2.10
   PRPP + 5-FU -> PPi + 5-Fluorouridine monophosphate  (cytosol_0)
   Genes: ACZ81_RS12265

3. 5'-deoxy-5-fluorocytidine aminohydrolase, EC 3.5.4.5
   H2O + H+ + 5'-Deoxy-5-fluorocytidine <-> NH3 + Doxifluridine  (cytosol_0)
   Genes: ACZ81_RS13385

Genes: ACZ81_RS06090, ACZ81_RS12265, ACZ81_RS13385